One subsystem of Path2Models BMID000000141815, a genome-scale metabolic model of Methanothermococcus okinawensis (strain DSM 14208 / JCM 11175 / IH1): 26 reactions and 37 genes.
The model assigns no subsystems; reactions are grouped by the KEGG pathway of their KEGG reaction, so a group may be only a fragment of its pathway. Arrows are two-way because the pipeline did not curate directions.

1. L-Glutamate:ammonia ligase (ADP-forming), EC 6.3.1.2
   H(+) + L-glutamine zwitterion + ADP + phosphate <=> NH4(+) + ATP + L-glutamate  (intracellular)
   Genes: glnA or MetaCyc_GHB9_1170_MONOMER

2. acetyl-CoA:L-glutamate N-acetyltransferase, EC 2.1.4.1, 2.3.1.1
   H(+) + CoA + N-acetyl-L-glutamate(2-) <=> acetyl-CoA(4-) + L-glutamate  (intracellular)
   Genes: argJ or MetaCyc_GHB9_520_MONOMER

3. N2-Acetyl-L-ornithine:2-oxoglutarate aminotransferase, EC 2.6.1.11
   2-oxoglutarate + N(2)-acetyl-L-ornithine zwitterion <=> 2-acetamido-5-oxopentanoate + L-glutamate  (intracellular)
   Genes: METOK_RS04390 or MetaCyc_GHB9_891_MONOMER

4. N-acetyl-L-glutamate-5-semialdehyde:NADP+ 5-oxidoreductase (phosphrylating), EC 1.2.1.38
   H(+) + N-acetyl-L-gamma-glutamyl phosphate(3-) + NADPH <=> 2-acetamido-5-oxopentanoate + NADP(+) + phosphate  (intracellular)
   Genes: argC or MetaCyc_GHB9_592_MONOMER

5. L-Glutamate:NADP+ oxidoreductase (deaminating), EC 1.4.1.13, 1.4.1.2, 1.4.1.3, 1.4.1.4
   H2O + NADP(+) + L-glutamate <=> H(+) + NH4(+) + 2-oxoglutarate + NADPH  (intracellular)
   Genes: METOK_RS04335 or MetaCyc_GHB9_628_MONOMER

6. L-erythro-4-hydroxyglutamate:2-oxoglutarate aminotransferase, EC 2.6.1.1, 2.6.1.23
   2-oxoglutarate + 4-hydroxy-L-glutamate(1-) <=> L-glutamate + D-4-hydroxy-2-oxoglutarate  (intracellular)
   Genes: METOK_RS04335

7. D-Aspartate:2-oxoglutarate aminotransferase, EC 2.6.1.21
   4-hydroxy-L-glutamate(1-) + oxaloacetate <=> D-4-hydroxy-2-oxoglutarate + D-aspartate(1-)  (intracellular)
   Genes: METOK_RS04335

8. N2-Acetyl-L-ornithine:L-glutamate N-acetyltransferase, EC 2.3.1.35
   L-ornithinium(1+) + N-acetyl-L-glutamate(2-) <=> N(2)-acetyl-L-ornithine zwitterion + L-glutamate  (intracellular)
   Genes: argJ or MetaCyc_GHB9_520_MONOMER

9. N2-Acetyl-L-ornithine amidohydrolase, EC 3.5.1.14, 3.5.1.16
   H2O + N(2)-acetyl-L-ornithine zwitterion <=> L-ornithinium(1+) + acetate  (intracellular)
   Genes: argJ

10. Carbamoyl-phosphate:L-ornithine carbamoyltransferase, EC 2.1.3.3
   H(+) + L-citrulline zwitterion + phosphate <=> L-ornithinium(1+) + carbamoyl phosphate(2-)  (intracellular)
   Genes: argF or MetaCyc_GHB9_1076_MONOMER

11. ATP:carbamate phosphotransferase, EC 2.7.2.2
   2 H(+) + carbamoyl phosphate(2-) + ADP <=> CO(2) + NH4(+) + ATP  (intracellular)

12. S-adenosyl-L-methionine carboxy-lyase [(5-deoxy-5-adenosyl)(3-aminopropyl)methylsulfonium-forming], EC 4.1.1.50
   H(+) + S-adenosyl-L-methionine <=> CO(2) + S-adenosylmethioninaminium  (intracellular)
   Genes: speD or MetaCyc_GHB9_1193_MONOMER

13. S-adenosylmethioninamine:putrescine 3-aminopropyltransferase, EC 2.5.1.16
   H(+) + spermidine(3+) + 5'-S-methyl-5'-thioadenosine <=> putrescine + S-adenosylmethioninaminium  (intracellular)
   Genes: speE or MetaCyc_GHB9_1192_MONOMER

14. S-adenosylmethioninamine:spermidine 3-aminopropyltransferase, EC 2.5.1.16, 2.5.1.22
   H(+) + 5'-S-methyl-5'-thioadenosine + spermine(4+) <=> spermidine(3+) + S-adenosylmethioninaminium  (intracellular)
   Genes: speE

15. Agmatine amidinohydrolase, EC 3.5.3.11
   H2O + agmatinium(2+) <=> urea + putrescine  (intracellular)
   Genes: speB or MetaCyc_GHB9_107_MONOMER

16. L-arginine carboxy-lyase (agmatine-forming), EC 4.1.1.19
   H(+) + L-argininium(1+) <=> CO(2) + agmatinium(2+)  (intracellular)
   Genes: METOK_RS05890 or MetaCyc_GHB9_1194_MONOMER

17. L-Glutamine amidohydrolase, EC 1.4.1.13, 1.4.7.1, 3.5.1.2, 3.5.1.38, 4.3.3.6, 6.3.5.4, 6.3.5.5
   H2O + L-glutamine zwitterion <=> NH4(+) + L-glutamate  (intracellular)
   Genes: glnA or MetaCyc_GHB9_53_MONOMER or MetaCyc_GHB9_604_MONOMER or MetaCyc_GHB9_127_MONOMER or MetaCyc_GHB9_128_MONOMER or MetaCyc_GHB9_135_MONOMER or MetaCyc_GHB9_628_MONOMER or MetaCyc_GHB9_1609_MONOMER

18. L-glutamate:NAD+ oxidoreductase (deaminating), EC 1.4.1.2, 1.4.1.3, 1.4.1.4
   H2O + NAD(+) + L-glutamate <=> H(+) + NADH(2-) + NH4(+) + 2-oxoglutarate  (intracellular)
   Genes: METOK_RS04335

19. ATP:L-glutamate 5-phosphotransferase, EC 2.7.2.11
   ATP + L-glutamate <=> L-gamma-glutamyl phosphate(2-) + ADP  (intracellular)
   Genes: MetaCyc_GHB9_795_MONOMER or MetaCyc_GHB9_958_MONOMER

20. N-(omega)-Hydroxyarginine,NADPH:oxygen oxidoreductase (nitric-oxide-forming), EC 1.14.13.165, 1.14.13.39
   H(+) + 2 H2O + 2 L-citrulline zwitterion + 2 nitric oxide + NADP(+) <=> 2 H(+) + 2 N(omega)-hydroxyarginine + 2 dioxygen + NADPH  (intracellular)
   Genes: MetaCyc_GHB9_643_MONOMER or MetaCyc_GHB9_1648_MONOMER

21. L-Arginine,NADPH:oxygen oxidoreductase (N-(omega)-hydroxyarginine-forming), EC 1.14.13.165, 1.14.13.39
   H(+) + dioxygen + NADPH + L-argininium(1+) <=> H(+) + N(omega)-hydroxyarginine + H2O + NADP(+)  (intracellular)
   Genes: MetaCyc_GHB9_643_MONOMER or MetaCyc_GHB9_1648_MONOMER

22. L-Arginine,NADPH:oxygen oxidoreductase (nitric-oxide-forming), EC 1.14.13.165, 1.14.13.39
   4 H2O + 2 L-citrulline zwitterion + 2 nitric oxide + 3 NADP(+) <=> H(+) + 4 dioxygen + 3 NADPH + 2 L-argininium(1+)  (intracellular)
   Genes: MetaCyc_GHB9_643_MONOMER or MetaCyc_GHB9_1648_MONOMER

23. 2-(Nomega-L-arginino)succinate arginine-lyase (fumarate-forming), EC 4.3.2.1
   L-argininium(1+) + fumarate(2-) <=> (N(omega)-L-arginino)succinate(1-)  (intracellular)
   Genes: argH or MetaCyc_GHB9_764_MONOMER

24. L-Citrulline:L-aspartate ligase (AMP-forming), EC 6.3.4.5
   H(+) + diphosphate(3-) + AMP + (N(omega)-L-arginino)succinate(1-) <=> L-citrulline zwitterion + ATP + L-aspartate(1-)  (intracellular)
   Genes: METOK_RS04530 or MetaCyc_GHB9_919_MONOMER

25. ATP:N-acetyl-L-glutamate 5-phosphotransferase, EC 2.7.2.8
   ATP + N-acetyl-L-glutamate(2-) <=> N-acetyl-L-gamma-glutamyl phosphate(3-) + ADP  (intracellular)
   Genes: argB or MetaCyc_GHB9_85_MONOMER

26. Creatinine amidohydrolase, EC 3.5.2.10
   creatinine + H2O <=> creatine zwitterion  (intracellular)
   Genes: MetaCyc_GHB9_1439_MONOMER

Subsystem: Arginine and proline metabolism